One subsystem of Skeletal Muscle ['T1(81446)'] (ACabbia/tissueModels-distance), a genome-scale metabolic model of an organism or community that the file does not name: 29 reactions and 25 genes.
The model file names no subsystems; reactions are grouped by the subsystem or pathway that their identifiers have in BiGG, VMH, KEGG or MetaCyc, so a group may be only a fragment of its pathway.

reaction | equation | compartment | EC | gene rule | PMID
Xanthosine-5-phosphate:ammonia ligase (AMP-forming) Purine metabolism EC:6.3.4.1 | ATP(4-) + ammonium + 5'-xanthylate(2-) => AMP(2-) + GMP(2-) + 2 H+ + diphosphate(3-) | cytoplasm | - | HGNC:4378 | -
Choloyl-CoA:glycine N-choloyltransferase Bile acid biosynthesis / Taurine and hypotaurine metabolism EC:2.3.1.65 | choloyl-CoA(4-) + glycine <=> coenzyme A(4-) + glycocholate | cytoplasm | 2.3.1.65 | HGNC:932 | -
glycine N-choloyltransferase EC:2.3.1.65 | chenodeoxycholoyl-CoA + glycine <=> coenzyme A(4-) + glycochenodeoxycholate | cytoplasm | - | HGNC:932 | -
RE2649 | H2O + propionyl-CoA(4-) <=> coenzyme A(4-) + H+ + propionate | cytoplasm | - | HGNC:33128 or HGNC:33159 or HGNC:932 | -
acyl-Coenzyme A dehydrogenase family, member 9  Bile acid biosynthesis EC:1.3.3.6 | (25R)-3alpha,7alpha,12alpha-trihydroxy-5beta-cholestan-26-oyl-CoA(4-) + dioxygen => 3alpha,7alpha,12alpha-trihydroxy-5beta-cholest-24-en-26-oyl-CoA + hydrogen peroxide | peroxisome | - | HGNC:121 or HGNC:119 | -
(24R,25R)-3alpha,7alpha,12alpha,24-tetrahydroxy-5beta-cholestanoyl- CoA hydro-lyase Bile acid biosynthesis EC:4.2.1.107 | 3alpha,7alpha,12alpha-trihydroxy-5beta-cholest-24-en-26-oyl-CoA + H2O => 3alpha,7alpha,12alpha,24-tetrahydroxy-5beta-cholestan-26-oyl-CoA | peroxisome | - | HGNC:5213 | -
hydroxysteroid (17-beta) dehydrogenase 4  Bile acid biosynthesis EC:1.1.1.35 | 3alpha,7alpha,12alpha,24-tetrahydroxy-5beta-cholestan-26-oyl-CoA + NAD(1-) => 3alpha,7alpha,12alpha-trihydroxy-24-oxo-5beta-cholestan-26-oyl-CoA(4-) + H+ + NADH(2-) | peroxisome | - | HGNC:5213 | -
Propanoyl-CoA:acetyl-CoA C-acyltransferase Bile acid biosynthesis EC:2.3.1.16 | chenodeoxycholoyl-CoA + 2 H+ + 2 NADH(2-) + propionyl-CoA(4-) => coenzyme A(4-) + 3alpha,7alpha-dihydroxy-5beta-cholestan-26-oyl-CoA + H2O + 2 NAD(1-) | peroxisome | - | HGNC:82 | -
RE1834 | choloyl-CoA(4-) + H2O <=> Cholate c + coenzyme A(4-) + H+ | mitochondrion | - | HGNC:18431 or HGNC:24157 | -
RE1835 | chenodeoxycholoyl-CoA + H2O <=> chenodeoxycholate + coenzyme A(4-) + H+ | mitochondrion | 3.1.2.27 | HGNC:18431 or HGNC:24157 | -
RE2649 | H2O + propionyl-CoA(4-) => coenzyme A(4-) + H+ + propionate | mitochondrion | - | HGNC:18431 or HGNC:24157 | -
RE2814 | NAD(1-) + 26-hydroxycholesterol <=> H+ + NADH(2-) + 7alpha-hydroxycholest-4-en-3-one | endoplasmic reticulum | - | - | -
3alpha,7alpha-Dihydroxy-5beta-cholestan-26-al:NAD+ oxidoreductase Bile acid biosynthesis EC:1.2.1.3 | H2O + NAD(1-) + 3alpha,7alpha-dihydroxy-5beta-cholestan-26-al <=> 3alpha,7alpha-dihydroxy-5beta-cholestan-26-oic acid + 2 H+ + NADH(2-) | cytoplasm | - | HGNC:403 or HGNC:407 or HGNC:412 or HGNC:877 | -
alcohol dehydrogenase Bile acid biosynthesis EC:1.1.1.1 | NAD(1-) + 5beta-cholestane-3alpha,7alpha,26-triol <=> H+ + NADH(2-) + 3alpha,7alpha-dihydroxy-5beta-cholestan-26-al | cytoplasm | - | (HGNC:249 and HGNC:250 and HGNC:251) or HGNC:252 or HGNC:253 or HGNC:255 or HGNC:256 | -
RE2625 | NAD(1-) + 5beta-cholestane-3alpha,7alpha,12alpha,26-tetrol <=> H+ + NADH(2-) + 3alpha,7alpha,12alpha-trihydroxy-5beta-cholestan-26-al | cytoplasm | - | - | -
RE3346 | 2 H+ + NADH(2-) + 3alpha,7alpha,12alpha-trihydroxy-5beta-cholestan-26-oic acid <=> H2O + NAD(1-) + 3alpha,7alpha,12alpha-trihydroxy-5beta-cholestan-26-al | cytoplasm | - | HGNC:405 or HGNC:412 | -
RE2626 | H2O + NADP(3-) + 3alpha,7alpha,12alpha-trihydroxy-5beta-cholestan-26-al <=> 2 H+ + NADPH(4-) + 3alpha,7alpha,12alpha-trihydroxy-5beta-cholestan-26-oic acid | cytoplasm | - | - | -
5beta-Cholestane-3alpha,7alpha,12alpha-triol,NADPH:oxygen oxidoreductase (26-hydroxylating) Bile acid biosynthesis EC:1.14.13.15 | H+ + NADPH(4-) + dioxygen + 5beta-cholestane-3alpha,7alpha,12alpha-triol <=> H2O + NADP(3-) + 5beta-cholestane-3alpha,7alpha,12alpha,26-tetrol | cytoplasm | - | - | -
3alpha,7alpha,12alpha-Trihydroxy-5beta-cholestane:NADP+ oxidoreductase (B-specific); 3alpha,7alpha,12alpha-Trihydroxy-5beta-cholestane:NADP+ oxidoreductase Bile acid biosynthesis EC:1.1.1.50 | NADP(3-) + 5beta-cholestane-3alpha,7alpha,12alpha-triol <=> H+ + NADPH(4-) + 7alpha,12alpha-dihydroxy-5beta-cholestan-3-one | cytoplasm | - | HGNC:387 | -
RE1804 | NAD(1-) + 5beta-cholestane-3alpha,7alpha,26-triol <=> H+ + NADH(2-) + 3alpha,7alpha-dihydroxy-5beta-cholestan-26-al | mitochondrion | - | HGNC:2605 | -
RE2625 | NAD(1-) + 5beta-cholestane-3alpha,7alpha,12alpha,26-tetrol <=> H+ + NADH(2-) + 3alpha,7alpha,12alpha-trihydroxy-5beta-cholestan-26-al | mitochondrion | - | HGNC:2605 | -
RE2814 | NAD(1-) + 26-hydroxycholesterol <=> H+ + NADH(2-) + 7alpha-hydroxycholest-4-en-3-one | mitochondrion | - | - | -
RE3346 | 2 H+ + NADH(2-) + 3alpha,7alpha,12alpha-trihydroxy-5beta-cholestan-26-oic acid => H2O + NAD(1-) + 3alpha,7alpha,12alpha-trihydroxy-5beta-cholestan-26-al | mitochondrion | - | HGNC:404 or HGNC:407 or HGNC:877 | -
RE2626 | H2O + NADP(3-) + 3alpha,7alpha,12alpha-trihydroxy-5beta-cholestan-26-al <=> 2 H+ + NADPH(4-) + 3alpha,7alpha,12alpha-trihydroxy-5beta-cholestan-26-oic acid | mitochondrion | - | HGNC:2605 | -
RE1807 | H2O + NADP(3-) + 3alpha,7alpha-dihydroxy-5beta-cholestan-26-al <=> 3alpha,7alpha-dihydroxy-5beta-cholestan-26-oic acid + 2 H+ + NADPH(4-) | mitochondrion | - | HGNC:2605 | -
RE1810 | 2 H+ + 2 NADPH(4-) + 7alpha-hydroxycholest-4-en-3-one => 2 NADP(3-) + 5beta-cholestane-3alpha,7alpha-diol | mitochondrion | - | - | -
RE1827 | NADP(3-) + 26-hydroxycholesterol <=> 3beta-hydroxy-5-cholestenal + H+ + NADPH(4-) | mitochondrion | - | HGNC:2605 | -
RE1830 | 3beta-hydroxy-5-cholestenal + H2O + NADP(3-) <=> 3beta-hydroxy-5-cholestene-27-oate + 2 H+ + NADPH(4-) | mitochondrion | - | HGNC:2605 | -
RE1829 | 3beta,7alpha-dihydroxy-5-cholestenoate + NADP(3-) <=> 7alpha-hydroxy-3-oxo-4-cholestenoic acid anion + H+ + NADPH(4-) | mitochondrion | - | HGNC:2605 | -

Genes: HGNC:4378, HGNC:932, HGNC:403, HGNC:407, HGNC:412, HGNC:877, HGNC:82, HGNC:121, HGNC:119, HGNC:249, HGNC:250, HGNC:251, HGNC:252, HGNC:253, HGNC:255, HGNC:256, HGNC:5213, HGNC:387, HGNC:2605, HGNC:18431, HGNC:24157, HGNC:33128, HGNC:33159, HGNC:405, HGNC:404

Subsystem: Bile acid synthesis